De Novo Triacylglycerol Biosynthesis TG(20:1(11Z)/22:1(13Z)/22:4(7Z,10Z,13Z,16Z)) (SMP0022779, PW023654)

Organism: Homo sapiens
Category: Metabolic

Steps
1. NADH + Dihydroxyacetone phosphate + Hydrogen Ion => NAD + Glycerol 3-phosphate; catalysed by Glycerol-3-phosphate dehydrogenase [NAD(+)], cytoplasmic (GPD1)
2. Gondoyl-CoA + Glycerol 3-phosphate => Coenzyme A + LPA(20:1(11Z)/0:0); catalysed by Glycerol-3-phosphate acyltransferase 1, mitochondrial (GPAM)
3. LPA(20:1(11Z)/0:0) + Erucoyl-CoA => Coenzyme A + PA(20:1(11Z)/22:1(13Z)); catalysed by 1-acyl-sn-glycerol-3-phosphate acyltransferase alpha (AGPAT1)
4. Water + PA(20:1(11Z)/22:1(13Z)) => DG(20:1(11Z)/22:1(13Z)/0:0) + Phosphate; catalysed by Phosphatidate phosphatase LPIN1 (LPIN1)
5. DG(20:1(11Z)/22:1(13Z)/0:0) + Adrenoyl-CoA => Coenzyme A + TG(20:1(11Z)/22:1(13Z)/22:4(7Z,10Z,13Z,16Z)); catalysed by Diacylglycerol O-acyltransferase 1 (DGAT1)

Linked pathways
Glycolysis via Dihydroxyacetone phosphate

Proteins
Glycerol-3-phosphate acyltransferase 1, mitochondrial (GPAM, Q9HCL2); Glycerol-3-phosphate dehydrogenase [NAD(+)], cytoplasmic (GPD1, P21695); 1-acyl-sn-glycerol-3-phosphate acyltransferase alpha (AGPAT1, Q99943); Diacylglycerol O-acyltransferase 1 (DGAT1, O75907); Phosphatidate phosphatase LPIN1 (LPIN1, Q14693)

Metabolites
Adrenoyl-CoA; Coenzyme A; DG(20:1(11Z)/22:1(13Z)/0:0); Dihydroxyacetone phosphate; Erucoyl-CoA; Glycerol 3-phosphate; Gondoyl-CoA; Hydrogen Ion; LPA(20:1(11Z)/0:0); NAD; NADH; PA(20:1(11Z)/22:1(13Z)); Phosphate; TG(20:1(11Z)/22:1(13Z)/22:4(7Z,10Z,13Z,16Z)); Water

Description
A triglyceride (TG, triacylglycerol, TAG, or triacylglyceride) is an ester derived from glycerol and three fatty acids. Triglycerides are the main constituents of body fat in humans and other animals, as well as vegetable fat. They are also present in the blood to enable the bidirectional transference of adipose fat and blood glucose from the liver, and are a major component of human skin oils. (Wikipedia) De novo biosynthesis of triglycerides is also known as the phosphatidic acid pathway, and it is mainly associated with the liver and adipose tissue. All membrane-localized enzymes are coloured dark green in the image. First, dihydroxyacetone phosphate (or glycerone phosphate) from glycolysis is used by the cytosolic enzyme glycerol-3-phosphate dehydrogenase [NAD(+)] to synthesize sn-glycerol 3-phosphate. Second, the mitochondrial outer membrane enzyme glycerol-3-phosphate acyltransferase esterifies an acyl-group to the sn-1 position of sn-glycerol 3-phosphate to form 1-acyl-sn-glycerol 3-phosphate (lysophosphatidic acid or LPA). The next three steps are localized to the endoplasmic reticulum membrane. The enzyme 1-acyl-sn-glycerol-3-phosphate acyltransferase converts LPA into phosphatidic acid (1,2-diacyl-sn-glycerol 3-phosphate) by esterifying an acyl-group to the sn-2 position of the glycerol backbone. Next, magnesium-dependent phosphatidate phosphatase catalyzes the conversion of phosphatidic acid into diacylglycerol. Last, the enzyme diacylglycerol O-acyltransferase synthesizes triacylglycerol from diacylglycerol and a fatty acyl-CoA.

References
PMID 18238778, PMID 21873652, PMID 16214399, PMID 8944226, PMID 24549054, PMID 7772607, PMID 14702039, PMID 17974005